AGORA2 Salmonella enterica subsp enterica serovar Javiana str CFSAN001992: Citric acid cycle
Organism: Salmonella enterica subsp enterica serovar Javiana str CFSAN001992
22 reactions and 40 genes.

1. aconitase (half-reaction A, Citrate hydro-lyase) (ACONTa), EC 4.2.1.3
   Citrate <=> cis-Aconitate + H2O  (cytosol)
   Genes: SEEJ0720_RS28590 or (SEEJ0720_RS36090 and SEEJ0720_RS36090)
   MetaNetX MNXR443

2. aconitase (half-reaction B, Isocitrate hydro-lyase) (ACONTb), EC 4.2.1.3
   cis-Aconitate + H2O <=> Isocitrate  (cytosol)
   Genes: SEEJ0720_RS28590 or (SEEJ0720_RS36090 and SEEJ0720_RS36090)
   MetaNetX MNXR30609

3. isocitrate dehydrogenase NAD irreversible (ICDHxi)
   Isocitrate + NAD+ => 2-Oxoglutarate + CO2 + NADH  (cytosol)

4. isocitrate dehydrogenase (NADP) (ICDHyr), EC 1.1.1.42
   Isocitrate + NADP+ <=> 2-Oxoglutarate + CO2 + NADPH  (cytosol)

5. 2-oxoglutarate dehydrogenase (r0163c), EC 1.2.4.2
   2-Oxoglutarate + H+ + Thiamine diphosphate => 3-Carboxy-1-hydroxypropyl-ThPP + CO2  (cytosol)
   Genes: SEEJ0720_RS46625
   MetaNetX MNXR70375

6. 3-Carboxy-1-hydroxypropyl-ThPP:lipoamide (3CARLPDH), EC 1.2.4.2
   3-Carboxy-1-hydroxypropyl-ThPP + lipoamide <=> S-Succinyldihydrolipoamide + Thiamine diphosphate  (cytosol)
   Genes: SEEJ0720_RS46625
   MetaNetX MNXR79613

7. Isocitrate lyase (ICL), EC 4.1.3.1
   Isocitrate => glyoxylate + Succinate  (cytosol)
   Genes: WP_000857878.1 or SEEJ0720_RS43865
   MetaNetX MNXR31733

8. succinate dehydrogenase (SUCD1), EC 1.3.5.2
   FAD + Succinate <=> FADH2 + Fumarate  (cytosol)
   Genes: SEEJ0720_RS46645 or SEEJ0720_RS46640 or ((SEEJ0720_RS38920 or SEEJ0720_RS46630) and (WP_000775561.1 or SEEJ0720_RS46635 or SEEJ0720_RS38925) and unknown gene) or (WP_000609650.1 or SEEJ0720_RS38910) or WP_001192952.1 or (SEEJ0720_RS38915 or WP_000208749.1)
   MetaNetX MNXR82874

9. fumarate reductase (FRD2), EC 1.3.99.1
   Fumarate + Menaquinol 8 => Menaquinone 8 + Succinate  (cytosol)
   Genes: (SEEJ0720_RS38925 or SEEJ0720_RS46635 or WP_000775561.1) or (SEEJ0720_RS46640 and (SEEJ0720_RS38910 or WP_000609650.1) and (SEEJ0720_RS38915 or WP_000208749.1) and SEEJ0720_RS46645 and unknown gene and WP_001192952.1) or ((SEEJ0720_RS38925 or SEEJ0720_RS46635 or WP_000775561.1) and (SEEJ0720_RS46630 or SEEJ0720_RS38920))
   MetaNetX MNXR26704

10. succinate dehydrogenase (irreversible) (SUCDi), EC 1.3.5.2
   Ubiquinone-8 + Succinate => Fumarate + Ubiquinol-8  (cytosol)
   Genes: (WP_000775561.1 or SEEJ0720_RS38925 or SEEJ0720_RS46635) or (SEEJ0720_RS46645 and unknown gene and WP_001192952.1 and (WP_000609650.1 or SEEJ0720_RS38910) and SEEJ0720_RS46640 and (WP_000208749.1 or SEEJ0720_RS38915)) or ((SEEJ0720_RS46635 or SEEJ0720_RS38925 or WP_000775561.1) and (SEEJ0720_RS46630 or SEEJ0720_RS38920))
   MetaNetX MNXR69008

11. fumarate reductase (FRD3), EC 1.3.99.1
   2-Demethylmenaquinol 8 + Fumarate => 2-Demethylmenaquinone 8 + Succinate  (cytosol)
   Genes: (SEEJ0720_RS46635 or SEEJ0720_RS38925 or WP_000775561.1) or ((SEEJ0720_RS38910 or WP_000609650.1) and SEEJ0720_RS46640 and (WP_000208749.1 or SEEJ0720_RS38915) and SEEJ0720_RS46645 and unknown gene and WP_001192952.1) or ((WP_000775561.1 or SEEJ0720_RS46635 or SEEJ0720_RS38925) and (SEEJ0720_RS38920 or SEEJ0720_RS46630))
   MetaNetX MNXR69006

12. succinyl-CoA synthetase (ADP-forming) (SUCOAS), EC 6.2.1.5
   ATP + CoA + Succinate <=> ADP + phosphate + Succinyl-CoA  (cytosol)
   Genes: SEEJ0720_RS46615 and SEEJ0720_RS46610
   MetaNetX MNXR4958

13. succinyl-CoA:enzyme N6-(dihydrolipoyl)lysine S-succinyltransferase, irreversible (r0556ci)
   dihydrolipoamide + Succinyl-CoA => S-Succinyldihydrolipoamide + CoA  (cytosol)
   Genes: SEEJ0720_RS46620

14. fumarate reductase (FRD7), EC 1.3.99.1
   Fumarate + Ubiquinol-8 => Ubiquinone-8 + Succinate  (cytosol)

15. Fumarase (FUM), EC 4.2.1.2
   Fumarate + H2O <=> L-malate  (cytosol)
   Genes: SEEJ0720_RS33595 or WP_000037190.1 or SEEJ0720_RS38720 or SEEJ0720_RS33590
   Rhea 12463; KEGG R01082; MetaNetX MNXR99705

16. Malate Dehydrogenase (MDH), EC 1.1.1.299, 1.1.1.37
   L-malate + NAD+ <=> H+ + NADH + Oxaloacetate  (cytosol)
   Genes: (WP_000861586.1 or SEEJ0720_RS27710) or (WP_000861586.1 or SEEJ0720_RS27710)
   Rhea 21435; KEGG R00342; MetaNetX MNXR101439

17. ITP oxaloacetate carboxy lyase adding ITP phosphoenolpyruvate forming, irreversible (OAACLi)
   ITP(3-) + Oxaloacetate => CO2 + IDP(3-) + Phosphoenolpyruvate  (cytosol)
   Genes: SEEJ0720_RS42050 or WP_006494236.1

18. Oxaloacetate synthase, reversible (OAASr), EC 2.3.3.1, 2.3.3.3, 4.1.3.7
   Citrate + CoA + H+ <=> Acetyl-CoA + H2O + Oxaloacetate  (cytosol)
   Genes: SEEJ0720_RS46650 or (SEEJ0720_RS28810 or WP_000082819.1)
   MetaNetX MNXR1298

19. phosphoenolpyruvate carboxykinase (PPCK), EC 4.1.1.49
   ATP + Oxaloacetate => ADP + CO2 + Phosphoenolpyruvate  (cytosol)
   Genes: SEEJ0720_RS36440

20. malic enzyme (NAD) (ME1), EC 1.1.1.38
   L-malate + NAD+ => CO2 + NADH + Pyruvate  (cytosol)
   Genes: WP_000450511.1 or SEEJ0720_RS46240
   MetaNetX MNXR3470

21. Citrate Lyase (CITL), EC 4.1.3.6
   Citrate => Acetate + Oxaloacetate  (cytosol)
   Genes: (SEEJ0720_RS29080 or SEEJ0720_RS32045) or (SEEJ0720_RS32040 or SEEJ0720_RS29075) or (SEEJ0720_RS32050 or SEEJ0720_RS29085)
   Rhea 10763; KEGG R00362; MetaNetX MNXR96731

22. succinate dehyrdogenase (SUCD4), EC 1.3.99.1
   FADH2 + Ubiquinone-8 <=> FAD + Ubiquinol-8  (cytosol)
   Genes: ((SEEJ0720_RS38920 or SEEJ0720_RS46630) and (WP_000775561.1 or SEEJ0720_RS38925 or SEEJ0720_RS46635)) or SEEJ0720_RS46645 or SEEJ0720_RS46640
   MetaNetX MNXR84240

Genes: SEEJ0720_RS46625, SEEJ0720_RS28590, SEEJ0720_RS36090, SEEJ0720_RS29080, SEEJ0720_RS32045, SEEJ0720_RS32040, SEEJ0720_RS29075, SEEJ0720_RS32050, SEEJ0720_RS29085, SEEJ0720_RS38925, SEEJ0720_RS46635, WP_000775561.1, SEEJ0720_RS46640, SEEJ0720_RS38910, WP_000609650.1, SEEJ0720_RS38915, WP_000208749.1, SEEJ0720_RS46645, WP_001192952.1, SEEJ0720_RS46630, SEEJ0720_RS38920, SEEJ0720_RS33595, WP_000037190.1, SEEJ0720_RS38720, SEEJ0720_RS33590, WP_000857878.1, SEEJ0720_RS43865, WP_000861586.1, SEEJ0720_RS27710, WP_000450511.1, SEEJ0720_RS46240, SEEJ0720_RS42050, WP_006494236.1, SEEJ0720_RS46650, SEEJ0720_RS28810, WP_000082819.1, SEEJ0720_RS36440, SEEJ0720_RS46615, SEEJ0720_RS46610, SEEJ0720_RS46620